Glycerolipid metabolism in Olsenella uli (strain ATCC 49627 / DSM 7084 / CIP 109912 / JCM 12494 / VPI D76D-27C)
Subsystem of Path2Models BMID000000140596, a genome-scale metabolic model of Olsenella uli (strain ATCC 49627 / DSM 7084 / CIP 109912 / JCM 12494 / VPI D76D-27C). It holds 9 reactions and 16 genes.
The model assigns no subsystems; reactions are grouped by the KEGG pathway of their KEGG reaction, so a group may be only a fragment of its pathway. Arrows are two-way because the pipeline did not curate directions.

1. ATP:(R)-glycerate 3-phosphotransferase (MNXR2756_i), EC 2.7.1.31
   H(+) + 3-phospho-D-glycerate + ADP ⇌ D-glycerate + ATP  (intracellular)
   Genes: OLSU_RS06825 [Olsu_1363] or MetaCyc_GHMD_1397_MONOMER

2. ATP:glycerone phosphotransferase (MNXR1537_i), EC 2.7.1.29
   H(+) + ADP + glycerone phosphate ⇌ ATP + glycerone  (intracellular)
   Genes: OLSU_RS01985 [Olsu_0400] or OLSU_RS01990 [Olsu_0401] or OLSU_RS01995 [Olsu_0402] or MetaCyc_GHMD_410_MONOMER

3. glycerol:NAD+ 2-oxidoreductase (MNXR2755_i), EC 1.1.1.1, 1.1.1.14, 1.1.1.287, 1.1.1.6, 1.1.99.22
   H(+) + NADH(2-) + glycerone ⇌ NAD(+) + alditol  (intracellular)

4. ATP:glycerol 3-phosphotransferase (MNXR2771_i), EC 2.7.1.30
   H(+) + sn-glycerol 3-phosphate(2-) + ADP ⇌ ATP + alditol  (intracellular)
   Genes: glpK [Olsu_0518] or MetaCyc_GHMD_527_MONOMER

5. sn-glycerol-3-phosphate phosphohydrolase (MNXR2452_i), EC 3.1.3.21
   H2O + sn-glycerol 3-phosphate(2-) ⇌ alditol + phosphate  (intracellular)
   Genes: glpK [Olsu_0518]

6. acyl-CoA:sn-glycerol-3-phosphate 1-O-acyltransferase (MNXR6027_i), EC 2.3.1.15
   CoA + 1-acyl-sn-glycerol 3-phosphate ⇌ acyl-CoA + sn-glycerol 3-phosphate(2-)  (intracellular)
   Genes: OLSU_RS02125 [Olsu_0430] or OLSU_RS04600 [Olsu_0919] or plsX [Olsu_1051] or MetaCyc_GHMD_438_MONOMER

7. acyl-CoA:1-acyl-sn-glycerol-3-phosphate 2-O-acyltransferase (MNXR7806_i), EC 2.3.1.51
   a 1,2-diacylglycerol-3-phosphate + CoA ⇌ 1-acyl-sn-glycerol 3-phosphate + acyl-CoA  (intracellular)
   Genes: MetaCyc_GHMD_940_MONOMER

8. ATP:1,2-diacylglycerol 3-phosphotransferase (MNXR1417_i), EC 2.7.1.107
   H(+) + a 1,2-diacylglycerol-3-phosphate + ADP ⇌ ATP + 1,2-diacyl-sn-glycerol  (intracellular)
   Genes: OLSU_RS04865 [Olsu_0971] or MetaCyc_GHMD_796_MONOMER or MetaCyc_GHMD_830_MONOMER

9. 1,2-diacyl-sn-glycerol 3-phosphate phosphohydrolase (MNXR4097_i), EC 3.1.3.4, 3.1.3.81
   1,2-diacyl-sn-glycerol + phosphate ⇌ a 1,2-diacylglycerol-3-phosphate + H2O  (intracellular)
   Genes: OLSU_RS04865 [Olsu_0971]

Genes: OLSU_RS06825, MetaCyc_GHMD_1397_MONOMER, OLSU_RS02125, OLSU_RS04600, plsX, MetaCyc_GHMD_438_MONOMER, OLSU_RS01985, OLSU_RS01990, OLSU_RS01995, MetaCyc_GHMD_410_MONOMER, glpK, MetaCyc_GHMD_527_MONOMER, OLSU_RS04865, MetaCyc_GHMD_796_MONOMER, MetaCyc_GHMD_830_MONOMER, MetaCyc_GHMD_940_MONOMER